Limosilactobacillus_mucosae_MAG_02_testmultiplegenomes (TheMEMOLab/SalmonMicrobialGenomeAtlas_SMGA), a genome-scale metabolic model of Limosilactobacillus mucosae: subsystems with one or two reactions
The model file names no subsystems; reactions are grouped by the subsystem or pathway that their identifiers have in BiGG, VMH, KEGG or MetaCyc, so a group may be only a fragment of its pathway.

- H2O + Diphosphate → H+ + 2 Phosphate in the cytosol. diphosphate phosphohydrolase (EC 3.6.1.1), encoded by Limosilactobacillus_mucosae_MAG_02__testmultiplegenomes.RAST.CDS.110 or Limosilactobacillus_mucosae_MAG_02__testmultiplegenomes.RAST.CDS.567.
Subsystem: (aminomethyl)phosphonate degradation

- H+ + Nicotinamide adenine dinucleotide + 2 Fe2+ ⇌ Nicotinamide adenine dinucleotide - reduced + 2 Iron (Fe3+) in the cytosol. Fe2 plus NAD plus oxidoreductase (EC 1.16.1.7), encoded by unknown gene.
Subsystem: iron reduction and absorption

- Pyruvate + Nicotinamide adenine dinucleotide + Coenzyme A → CO2 + Nicotinamide adenine dinucleotide - reduced + Acetyl-CoA in the cytosol. pyruvate NAD plus 2 oxidoreductase CoA acetylating (EC 1.2.1.-, 1.2.1.M10, 1.2.4.1), encoded by (Limosilactobacillus_mucosae_MAG_02__testmultiplegenomes.RAST.CDS.750 or Limosilactobacillus_mucosae_MAG_02__testmultiplegenomes.RAST.CDS.1263) or Limosilactobacillus_mucosae_MAG_02__testmultiplegenomes.RAST.CDS.1262 or Limosilactobacillus_mucosae_MAG_02__testmultiplegenomes.RAST.CDS.80 or Limosilactobacillus_mucosae_MAG_02__testmultiplegenomes.RAST.CDS.1261.
Subsystem: pyruvate fermentation to acetate and lactate I

- Phosphate + Acetyl-CoA ⇌ Coenzyme A + Acetyl phosphate in the cytosol. acetyl CoA phosphate acetyltransferase (EC 2.3.1.8), encoded by Limosilactobacillus_mucosae_MAG_02__testmultiplegenomes.RAST.CDS.1589.
- ATP + Acetate ⇌ ADP + Acetyl phosphate in the cytosol. ATP acetate phosphotransferase (EC 2.7.2.1, 2.7.2.15), encoded by Limosilactobacillus_mucosae_MAG_02__testmultiplegenomes.RAST.CDS.1670.
Subsystem: Taurine and hypotaurine metabolism

- 2 Acetyl-CoA → Coenzyme A + Acetoacetyl-CoA in the cytosol. Acetyl CoA acetyl CoA C acetyltransferase (EC 2.3.1.9), encoded by Limosilactobacillus_mucosae_MAG_02__testmultiplegenomes.RAST.CDS.81 or Limosilactobacillus_mucosae_MAG_02__testmultiplegenomes.RAST.CDS.81 or Limosilactobacillus_mucosae_MAG_02__testmultiplegenomes.RAST.CDS.1604.
- Nicotinamide adenine dinucleotide + (S)-3-Hydroxybutanoyl-CoA ⇌ H+ + Nicotinamide adenine dinucleotide - reduced + Acetoacetyl-CoA in the cytosol. S 3 Hydroxybutanoyl CoA NAD plus oxidoreductase (EC 1.1.1.211, 1.1.1.35), encoded by Limosilactobacillus_mucosae_MAG_02__testmultiplegenomes.RAST.CDS.141.
Subsystem: Fatty Acid Degradation

- L-Alanine ⇌ D-Alanine in the cytosol. alanine racemase (EC 5.1.1.1), encoded by Limosilactobacillus_mucosae_MAG_02__testmultiplegenomes.RAST.CDS.1184 or Limosilactobacillus_mucosae_MAG_02__testmultiplegenomes.RAST.CDS.379.
- ATP + 2 D-Alanine → H+ + ADP + Phosphate + D-Alanyl-D-alanine in the cytosol. D alanine D alanine ligase ADP forming (EC 6.3.2.4), encoded by Limosilactobacillus_mucosae_MAG_02__testmultiplegenomes.RAST.CDS.783.
Subsystem: D-Alanine metabolism

- H2O + GTP → H+ + Formate + 2-Amino-4-hydroxy-6-(erythro-1,2,3-trihydroxypropyl)dihydropteridine triphosphate in the cytosol. GTP 7 8 8 9 dihydrolase (EC 3.5.4.16), encoded by Limosilactobacillus_mucosae_MAG_02__testmultiplegenomes.RAST.CDS.196 or Limosilactobacillus_mucosae_MAG_02__testmultiplegenomes.RAST.CDS.1477.
- 1,4-Dihydroxy-2-naphthoate + All-trans-Octaprenyl diphosphate → Diphosphate + CO2 + 2-Demethylmenaquinol 8 in the cytosol. 1 4 dihydroxy 2 naphthoate octaprenyltransferase (EC 2.5.1.74), encoded by unknown gene.
Subsystem: superpathway of chorismate metabolism

- ATP + L-Glutamate + L-Cysteine → H+ + ADP + Phosphate + Gamma-L-Glutamyl-L-cysteine in the cytosol. L glutamate L cysteine gamma ligase ADP forming (EC 6.3.2.2), encoded by Limosilactobacillus_mucosae_MAG_02__testmultiplegenomes.RAST.CDS.158 or Limosilactobacillus_mucosae_MAG_02__testmultiplegenomes.RAST.CDS.893 or Limosilactobacillus_mucosae_MAG_02__testmultiplegenomes.RAST.CDS.856.
- ATP + Gamma-L-Glutamyl-L-cysteine + Glycine → H+ + ADP + Phosphate + Reduced glutathione in the cytosol. gamma L glutamyl L cysteine glycine ligase ADP forming (EC 6.3.2.3), encoded by unknown gene.
Subsystem: Glutathione metabolism

- Nicotinamide adenine dinucleotide + D-Sorbitol ⇌ H+ + Nicotinamide adenine dinucleotide - reduced + D-Fructose in the cytosol. D Glucitol NAD plus 2 oxidoreductase (EC 1.1.1.124, 1.1.1.138, 1.1.1.14), encoded by Limosilactobacillus_mucosae_MAG_02__testmultiplegenomes.RAST.CDS.216.
Subsystem: Fructose and mannose metabolism

- Phosphate + Propanoyl-CoA ⇌ Coenzyme A + Propanoyl phosphate in the cytosol. propanoyl CoA phosphate propanoyltransferase (EC 2.3.1.-, 2.3.1.222, 2.3.1.8), encoded by Limosilactobacillus_mucosae_MAG_02__testmultiplegenomes.RAST.CDS.1589.
- H+ + Nicotinamide adenine dinucleotide - reduced + Propanal ⇌ Nicotinamide adenine dinucleotide + 1-Propanol in the cytosol. Propane 1 3 diol NAD plus 1 oxidoreductase (EC 1.1.1.1, 1.1.1.202), encoded by Limosilactobacillus_mucosae_MAG_02__testmultiplegenomes.RAST.CDS.336 or Limosilactobacillus_mucosae_MAG_02__testmultiplegenomes.RAST.CDS.929 or Limosilactobacillus_mucosae_MAG_02__testmultiplegenomes.RAST.CDS.372 or Limosilactobacillus_mucosae_MAG_02__testmultiplegenomes.RAST.CDS.431 or Limosilactobacillus_mucosae_MAG_02__testmultiplegenomes.RAST.CDS.1052 or Limosilactobacillus_mucosae_MAG_02__testmultiplegenomes.RAST.CDS.413.
Subsystem: Propanoate metabolism

- Acetyl-CoA + Propanoyl-CoA ⇌ Coenzyme A + 2-Methyl-3-acetoacetyl-CoA in the cytosol. acetyl CoA propanoyl CoA 2 C acetyltransferase (EC 2.3.1.16, 2.3.1.9), encoded by Limosilactobacillus_mucosae_MAG_02__testmultiplegenomes.RAST.CDS.81.
- Nicotinamide adenine dinucleotide + (S)-3-Hydroxy-2-methylbutyryl-CoA ⇌ H+ + Nicotinamide adenine dinucleotide - reduced + 2-Methyl-3-acetoacetyl-CoA in the cytosol. 2S 3S 3 hydroxy 2 methylbutanoyl CoA NAD plus oxidoreductase (EC 1.1.1.178, 1.1.1.35), encoded by Limosilactobacillus_mucosae_MAG_02__testmultiplegenomes.RAST.CDS.141.
Subsystem: Valine, leucine and isoleucine degradation

- Phosphoenolpyruvate + Dihydroxyacetone ⇌ Pyruvate + Dihydroxyacetone phosphate in the cytosol. Phosphoenolpyruvate glycerone phosphotransferase (EC 2.7.1.121), encoded by Limosilactobacillus_mucosae_MAG_02__testmultiplegenomes.RAST.CDS.968.
Subsystem: glycerol degradation V

- D-Fructose 6-phosphate + Glyceraldehyde 3-phosphate ⇌ D-Xylulose 5-phosphate + D-Erythrose 4-phosphate in the cytosol. D Fructose 6 phosphate D glyceraldehyde 3 phosphate glycolaldehyde transferase (EC 2.2.1.1), encoded by Limosilactobacillus_mucosae_MAG_02__testmultiplegenomes.RAST.CDS.772.
Subsystem: Carbon fixation in photosynthetic organisms

- ATP + Biotin → Diphosphate + Biotinyl 5 AMP in the cytosol. biotin CoA ligase AMP forming (EC 6.2.1.11, 6.3.4.10, 6.3.4.11), encoded by Limosilactobacillus_mucosae_MAG_02__testmultiplegenomes.RAST.CDS.618.
- Biotinyl 5 AMP + Apocarboxylase (Lys residue) ⇌ H+ + AMP + Holocarboxylase (biotin covalent bound to Lys residue of apoC) in the cytosol. Biotinyl 5 AMP apo carboxylase ligase AMP forming (EC 6.3.4.10, 6.3.4.11, 6.3.4.15), encoded by Limosilactobacillus_mucosae_MAG_02__testmultiplegenomes.RAST.CDS.618.
Subsystem: Biotin metabolism

- H2O + 1D-myo-Inositol 1-phosphate → Phosphate + Myo-Inositol in the cytosol. 1D myo Inositol 1 phosphate phosphohydrolase (EC 3.1.3.25), encoded by Limosilactobacillus_mucosae_MAG_02__testmultiplegenomes.RAST.CDS.858.
- H2O + 1D-myo-Inositol 4-phosphate → Phosphate + Myo-Inositol in the cytosol. 1D myo Inositol 4 phosphate phosphohydrolase (EC 3.1.3.25), encoded by Limosilactobacillus_mucosae_MAG_02__testmultiplegenomes.RAST.CDS.858.
Subsystem: Inositol phosphate metabolism

- H+ + 3-Carboxy-4-methyl-2-oxopentanoate → CO2 + 4-Methyl-2-oxopentanoate in the cytosol. R01652, encoded by unknown gene.
Subsystem: Valine, leucine and isoleucine biosynthesis

- H+ + Nicotinamide adenine dinucleotide phosphate - reduced + Acetoacetyl-CoA → Nicotinamide adenine dinucleotide phosphate + (S)-3-Hydroxybutanoyl-CoA in the cytosol. S 3 Hydroxybutanoyl CoA NADP plus oxidoreductase (EC 1.1.1.157), encoded by Limosilactobacillus_mucosae_MAG_02__testmultiplegenomes.RAST.CDS.141.
- H+ + 2c25dho → CO2 + 5-Oxo-4,5-dihydrofuran-2-acetate in the cytosol. 4 Carboxymuconolactone carboxy lyase (EC 4.1.1.44), encoded by Limosilactobacillus_mucosae_MAG_02__testmultiplegenomes.RAST.CDS.247 or Limosilactobacillus_mucosae_MAG_02__testmultiplegenomes.RAST.CDS.1469.
Subsystem: Benzoate degradation

- H2O + Acetyl-CoA + Acetoacetyl-CoA → H+ + Coenzyme A + Hydroxymethylglutaryl CoA in the cytosol. acetyl CoA acetoacetyl CoA C acetyltransferase thioester hydrolysing carboxymethyl forming (EC 2.3.3.10, 4.1.3.5), encoded by Limosilactobacillus_mucosae_MAG_02__testmultiplegenomes.RAST.CDS.961.
Subsystem: Synthesis and degradation of ketone bodies

- Pyruvate + L-Aspartate 4-semialdehyde → 2 H2O + H+ + 2,3-Dihydrodipicolinate in the cytosol. L Aspartate 4 semialdehyde hydro lyase adding pyruvate and cyclizing (EC 4.2.1.52), encoded by Limosilactobacillus_mucosae_MAG_02__testmultiplegenomes.RAST.CDS.1684.
Subsystem: L-lysine biosynthesis I

- Nicotinamide adenine dinucleotide phosphate + hg ⇌ H+ + Nicotinamide adenine dinucleotide phosphate - reduced + Mercury charged 2 in the cytosol. Hg NADP plus oxidoreductase (EC 1.16.1.1), encoded by Limosilactobacillus_mucosae_MAG_02__testmultiplegenomes.RAST.CDS.1325 or Limosilactobacillus_mucosae_MAG_02__testmultiplegenomes.RAST.CDS.1326 or Limosilactobacillus_mucosae_MAG_02__testmultiplegenomes.RAST.CDS.485.
Subsystem: phenylmercury acetate degradation

- H2O + ind3acam → Ammonium + Indole 3 acetate in the cytosol. Indole 3 acetamide amidohydrolase (EC 3.5.1.4), encoded by Limosilactobacillus_mucosae_MAG_02__testmultiplegenomes.RAST.CDS.1650.
- 2 Amino 3 carboxymuconate semialdehyde → H2O + Quinolinate in the cytosol. R04293, encoded by unknown gene.
Subsystem: Tryptophan metabolism

- Nicotinamide adenine dinucleotide + 2-Deoxy-D-gluconate ⇌ H+ + Nicotinamide adenine dinucleotide - reduced + 3-Dehydro-2-deoxy-D-gluconate in the cytosol. R04049 (EC 1.1.1.125), encoded by Limosilactobacillus_mucosae_MAG_02__testmultiplegenomes.RAST.CDS.274.
Subsystem: 2-deoxy-D-glucose 6-phosphate degradation

- 2,4-Dihydroxyhept-2-enedioate → H2O + 2-Oxohept-3-ene-1,7-dioate in the cytosol. R04132 (EC 4.2.1.-), encoded by Limosilactobacillus_mucosae_MAG_02__testmultiplegenomes.RAST.CDS.1357.
Subsystem: Tyrosine metabolism

- 6-Amino-2-oxohexanoate → H2O + H+ + Delta1-Piperideine-2-carboxylate in the cytosol. R04175, encoded by unknown gene.
Subsystem: Lysine degradation

- H2O + Acrylamide → Ammonium + Acrylic acid in the cytosol. R05551 (EC 3.5.1.4), encoded by Limosilactobacillus_mucosae_MAG_02__testmultiplegenomes.RAST.CDS.1650.
Subsystem: Styrene degradation

- Isopentenyl diphosphate + Farnesyl diphosphate → H+ + Diphosphate + Trans,trans,cis-Geranylgeranyl diphosphate in the cytosol. Farnesyl diphosphate Isopentenyl diphosphate farnesyl cistransferase (EC 2.5.1.-), encoded by Limosilactobacillus_mucosae_MAG_02__testmultiplegenomes.RAST.CDS.1066 or Limosilactobacillus_mucosae_MAG_02__testmultiplegenomes.RAST.CDS.239.
Subsystem: rubber biosynthesis

- H2O + bzam → Ammonium + Benzoate in the cytosol. Acylamide aminohydrolase (EC 3.5.1.4), encoded by Limosilactobacillus_mucosae_MAG_02__testmultiplegenomes.RAST.CDS.1650.
Subsystem: Aminobenzoate degradation

- 2 H+ + cbmt → CO2 + Ammonium in the cytosol. carbamate hydro lyase (EC 3.5.1.110, 4.2.1.104), encoded by unknown gene.
Subsystem: Nitrogen metabolism

- Reduced thioredoxin + 3'-Phosphoadenylyl sulfate → H+ + Adenosine 3',5'-bisphosphate + Oxidized thioredoxin + Sulfite in the cytosol. adenosine 3 5 bisphosphate sulfite oxidized thioredoxin oxidoreductase 3 phosphoadenosine 5 phosphosulfate forming (EC 1.8.4.8), encoded by Limosilactobacillus_mucosae_MAG_02__testmultiplegenomes.RAST.CDS.314 or Limosilactobacillus_mucosae_MAG_02__testmultiplegenomes.RAST.CDS.499.
Subsystem: Sulfur metabolism

- D-Glucose [extracellular space] + H+ [extracellular space] → H+ [cytosol] + D-Glucose [cytosol]. D glucose transport in via proton symport, encoded by Limosilactobacillus_mucosae_MAG_02__testmultiplegenomes.RAST.CDS.626.
Subsystem: 1,3-propanediol biosynthesis (engineered)

- Glycerol [cytosol] ⇌ Glycerol [extracellular space]. RXN0 1683cemaizeexpGLYCEROL, encoded by Limosilactobacillus_mucosae_MAG_02__testmultiplegenomes.RAST.CDS.1402.
Subsystem: glycerol degradation I

- S-Ribosyl-L-homocysteine → 4,5-dihydroxy-2,3-pentanedione + L-Homocysteine in the cytosol. S ribosylhomocysteine lyase (EC 4.4.1.21), encoded by Limosilactobacillus_mucosae_MAG_02__testmultiplegenomes.RAST.CDS.570.
Subsystem: S-adenosyl-L-methionine cycle I

- ATP + Lipoate → Diphosphate + Lipoyl-AMP(1-) in the cytosol. ATP lipoate adenylyltransferase (EC 2.7.7.63), encoded by Limosilactobacillus_mucosae_MAG_02__testmultiplegenomes.RAST.CDS.79.
- ATP + Lipoate → Diphosphate + Lipoyl-AMP(1-) in the cytosol. ATP lipoate adenylyltransferase (EC 2.7.7.63), encoded by Limosilactobacillus_mucosae_MAG_02__testmultiplegenomes.RAST.CDS.79.
Subsystem: Lipoic acid metabolism

- ATP + ACP + Decanoate (n-C10:0) → H+ + Diphosphate + AMP + Decanoyl-ACP (n-C10:0ACP) in the cytosol. acyl acyl carrier protein synthetase n C10 0 (EC 6.2.1.20), encoded by Limosilactobacillus_mucosae_MAG_02__testmultiplegenomes.RAST.CDS.1269 or Limosilactobacillus_mucosae_MAG_02__testmultiplegenomes.RAST.CDS.1174.
Subsystem: 9-decynoate biosynthesis

- ADP [cytosol] + Phosphate [cytosol] + 4 H+ [extracellular space] ⇌ ATP [cytosol] + H2O [cytosol] + 3 H+ [cytosol]. F1 ATPase (EC 3.6.3.14, 7.1.2.2), encoded by (Limosilactobacillus_mucosae_MAG_02__testmultiplegenomes.RAST.CDS.181 or Limosilactobacillus_mucosae_MAG_02__testmultiplegenomes.RAST.CDS.800) or Limosilactobacillus_mucosae_MAG_02__testmultiplegenomes.RAST.CDS.801 or (Limosilactobacillus_mucosae_MAG_02__testmultiplegenomes.RAST.CDS.797 and Limosilactobacillus_mucosae_MAG_02__testmultiplegenomes.RAST.CDS.795 and (Limosilactobacillus_mucosae_MAG_02__testmultiplegenomes.RAST.CDS.179 or Limosilactobacillus_mucosae_MAG_02__testmultiplegenomes.RAST.CDS.798) and Limosilactobacillus_mucosae_MAG_02__testmultiplegenomes.RAST.CDS.796 and (Limosilactobacillus_mucosae_MAG_02__testmultiplegenomes.RAST.CDS.799 or Limosilactobacillus_mucosae_MAG_02__testmultiplegenomes.RAST.CDS.180)) or Limosilactobacillus_mucosae_MAG_02__testmultiplegenomes.RAST.CDS.802.
Subsystem: ATP biosynthesis

- L-Homocysteine + S-Methyl-L-methionine ⇌ H+ + 2 L-Methionine in the cytosol. S methylmethionine homocysteine transmethylase (EC 2.1.1.10), encoded by Limosilactobacillus_mucosae_MAG_02__testmultiplegenomes.RAST.CDS.1251.
Subsystem: L-methionine salvage from L-homocysteine

- 3 H+ + ADP-L-glycero-D-manno-heptose + KDO(2)-lipid (A) → ADP + Heptosyl-kdo2-lipidA in the cytosol. RXN0 5118c (EC 2.4.-.-), encoded by unknown gene.
- ADP-L-glycero-D-manno-heptose + Heptosyl-kdo2-lipidA → ADP + Heptosyl-heptosyl-kdo2-lipidA in the cytosol. RXN0 5061c (EC 2.-.-.-), encoded by unknown gene.
Subsystem: Lipid A-core biosynthesis (E. coli K-12)

- D-Lactate + Ubiquinone-8 → Pyruvate + Ubiquinol-8 in the cytosol. DLACTDEHYDROGFAD RXNcmetaexpCPD 9956 (EC 1.1.-.-, 1.1.2.4, 1.1.5.-), encoded by Limosilactobacillus_mucosae_MAG_02__testmultiplegenomes.RAST.CDS.1072 or Limosilactobacillus_mucosae_MAG_02__testmultiplegenomes.RAST.CDS.1241 or Limosilactobacillus_mucosae_MAG_02__testmultiplegenomes.RAST.CDS.895 or Limosilactobacillus_mucosae_MAG_02__testmultiplegenomes.RAST.CDS.1071.
Subsystem: superpathway of methylglyoxal degradation

- 2 H+ + 2-Methyl-4-amino-5-hydroxymethylpyrimidine diphosphate + 2-[(2R,5Z)-2-Carboxy-4-methylthiazol-5(2H)-ylidene]ethyl phosphate → Diphosphate + CO2 + Thiamin monophosphate in the cytosol. thiamin phosphate synthase (EC 2.5.1.3), encoded by Limosilactobacillus_mucosae_MAG_02__testmultiplegenomes.RAST.CDS.235.
Subsystem: thiamine diphosphate biosynthesis I (E. coli)

- Hydrogen peroxide + 6-Amino-2-oxohexanoate → H2O + CO2 + 5-Aminopentanoate in the cytosol. RXN 8243c, encoded by unknown gene.
Subsystem: L-lysine degradation VII

- Nicotinamide adenine dinucleotide + R R 2 3 Butanediol ⇌ H+ + Nicotinamide adenine dinucleotide - reduced + actn_R in the cytosol. R Butane 2 3 diol NAD plus oxidoreductase (EC 1.1.1.4), encoded by Limosilactobacillus_mucosae_MAG_02__testmultiplegenomes.RAST.CDS.1111.
Subsystem: Butanoate metabolism

- H2O + 2 Oxidized ferredoxin + Formyl-methanofurans ⇌ H+ + CO2 + 2 Reduced ferredoxin + Methanofurans in the cytosol. R_rxn46184 (EC 1.2.7.12), encoded by Limosilactobacillus_mucosae_MAG_02__testmultiplegenomes.RAST.CDS.62 or Limosilactobacillus_mucosae_MAG_02__testmultiplegenomes.RAST.CDS.61 or Limosilactobacillus_mucosae_MAG_02__testmultiplegenomes.RAST.CDS.994.
Subsystem: methanogenesis from H2 and CO2